Lipoprotein lipase (gene LPL, UniProt P06858, HMDBP00310, locus 8p22); also called LPL (part 29 of 29)

Organism: Homo sapiens

Associated metabolites
DG(22:0/0:0/22:5n3); DG(22:0/0:0/22:6n3); DG(24:0/0:0/24:0); DG(24:0/0:0/14:1n5); DG(24:0/0:0/16:1n7); DG(24:0/0:0/18:1n7); DG(24:0/0:0/18:1n9); DG(24:0/0:0/20:1n9); DG(24:0/0:0/20:3n9); DG(24:0/0:0/22:1n9); DG(24:0/0:0/24:1n9); DG(24:0/0:0/18:2n6); DG(24:0/0:0/18:3n6); DG(24:0/0:0/20:2n6); DG(24:0/0:0/20:3n6); DG(24:0/0:0/20:4n6); DG(24:0/0:0/22:2n6); DG(24:0/0:0/22:4n6); DG(24:0/0:0/22:5n6); DG(24:0/0:0/18:3n3); DG(24:0/0:0/18:4n3); DG(24:0/0:0/20:4n3); DG(24:0/0:0/20:5n3); DG(24:0/0:0/22:5n3); DG(24:0/0:0/22:6n3); DG(14:1n5/0:0/14:1n5); DG(14:1n5/0:0/16:1n7); DG(14:1n5/0:0/18:1n7); DG(14:1n5/0:0/18:1n9); DG(14:1n5/0:0/20:1n9); DG(14:1n5/0:0/20:3n9); DG(14:1n5/0:0/22:1n9); DG(14:1n5/0:0/24:1n9); DG(14:1n5/0:0/18:2n6); DG(14:1n5/0:0/18:3n6); DG(14:1n5/0:0/20:2n6); DG(14:1n5/0:0/20:3n6); DG(14:1n5/0:0/20:4n6); DG(14:1n5/0:0/22:2n6); DG(14:1n5/0:0/22:4n6); DG(14:1n5/0:0/22:5n6); DG(14:1n5/0:0/18:3n3); DG(14:1n5/0:0/18:4n3); DG(14:1n5/0:0/20:4n3); DG(14:1n5/0:0/20:5n3); DG(14:1n5/0:0/22:5n3); DG(14:1n5/0:0/22:6n3); DG(16:1n7/0:0/16:1n7); DG(16:1n7/0:0/18:1n7); DG(16:1n7/0:0/18:1n9); DG(16:1n7/0:0/20:1n9); DG(16:1n7/0:0/20:3n9); DG(16:1n7/0:0/22:1n9); DG(16:1n7/0:0/24:1n9); DG(16:1n7/0:0/18:2n6); DG(16:1n7/0:0/18:3n6); DG(16:1n7/0:0/20:2n6); DG(16:1n7/0:0/20:3n6); DG(16:1n7/0:0/20:4n6); DG(16:1n7/0:0/22:2n6); DG(16:1n7/0:0/22:4n6); DG(16:1n7/0:0/22:5n6); DG(16:1n7/0:0/18:3n3); DG(16:1n7/0:0/18:4n3); DG(16:1n7/0:0/20:4n3); DG(16:1n7/0:0/20:5n3); DG(16:1n7/0:0/22:5n3); DG(16:1n7/0:0/22:6n3); DG(18:1n7/0:0/18:1n7); DG(18:1n7/0:0/18:1n9); DG(18:1n7/0:0/20:1n9); DG(18:1n7/0:0/20:3n9); DG(18:1n7/0:0/22:1n9); DG(18:1n7/0:0/24:1n9); DG(18:1n7/0:0/18:2n6); DG(18:1n7/0:0/18:3n6); DG(18:1n7/0:0/20:2n6); DG(18:1n7/0:0/20:3n6); DG(18:1n7/0:0/20:4n6); DG(18:1n7/0:0/22:2n6); DG(18:1n7/0:0/22:4n6); DG(18:1n7/0:0/22:5n6); DG(18:1n7/0:0/18:3n3); DG(18:1n7/0:0/18:4n3); DG(18:1n7/0:0/20:4n3); DG(18:1n7/0:0/20:5n3); DG(18:1n7/0:0/22:5n3); DG(18:1n7/0:0/22:6n3); DG(18:1n9/0:0/18:1n9); DG(18:1n9/0:0/20:1n9); DG(18:1n9/0:0/20:3n9); DG(18:1n9/0:0/22:1n9); DG(18:1n9/0:0/24:1n9); DG(18:1n9/0:0/18:2n6); DG(18:1n9/0:0/18:3n6); DG(18:1n9/0:0/20:2n6); DG(18:1n9/0:0/20:3n6); DG(18:1n9/0:0/20:4n6); DG(18:1n9/0:0/22:2n6); DG(18:1n9/0:0/22:4n6); DG(18:1n9/0:0/22:5n6); DG(18:1n9/0:0/18:3n3); DG(18:1n9/0:0/18:4n3); DG(18:1n9/0:0/20:4n3); DG(18:1n9/0:0/20:5n3); DG(18:1n9/0:0/22:5n3); DG(18:1n9/0:0/22:6n3); DG(20:1n9/0:0/20:1n9); DG(20:1n9/0:0/20:3n9); DG(20:1n9/0:0/22:1n9); DG(20:1n9/0:0/24:1n9); DG(20:1n9/0:0/18:2n6); DG(20:1n9/0:0/18:3n6); DG(20:1n9/0:0/20:2n6); DG(20:1n9/0:0/20:3n6); DG(20:1n9/0:0/20:4n6); DG(20:1n9/0:0/22:2n6); DG(20:1n9/0:0/22:4n6); DG(20:1n9/0:0/22:5n6); DG(20:1n9/0:0/18:3n3); DG(20:1n9/0:0/18:4n3); DG(20:1n9/0:0/20:4n3); DG(20:1n9/0:0/20:5n3); DG(20:1n9/0:0/22:5n3); DG(20:1n9/0:0/22:6n3); DG(20:3n9/0:0/20:3n9); DG(20:3n9/0:0/22:1n9); DG(20:3n9/0:0/24:1n9); DG(20:3n9/0:0/18:2n6); DG(20:3n9/0:0/18:3n6); DG(20:3n9/0:0/20:2n6); DG(20:3n9/0:0/20:3n6); DG(20:3n9/0:0/20:4n6); DG(20:3n9/0:0/22:2n6); DG(20:3n9/0:0/22:4n6); DG(20:3n9/0:0/22:5n6); DG(20:3n9/0:0/18:3n3); DG(20:3n9/0:0/18:4n3); DG(20:3n9/0:0/20:4n3); DG(20:3n9/0:0/20:5n3); DG(20:3n9/0:0/22:5n3); DG(20:3n9/0:0/22:6n3); DG(22:1n9/0:0/22:1n9); DG(22:1n9/0:0/24:1n9); DG(22:1n9/0:0/18:2n6); DG(22:1n9/0:0/18:3n6); DG(22:1n9/0:0/20:2n6); DG(22:1n9/0:0/20:3n6); DG(22:1n9/0:0/20:4n6); DG(22:1n9/0:0/22:2n6); DG(22:1n9/0:0/22:4n6); DG(22:1n9/0:0/22:5n6); DG(22:1n9/0:0/18:3n3); DG(22:1n9/0:0/18:4n3); DG(22:1n9/0:0/20:4n3); DG(22:1n9/0:0/20:5n3); DG(22:1n9/0:0/22:5n3); DG(22:1n9/0:0/22:6n3); DG(24:1n9/0:0/24:1n9); DG(24:1n9/0:0/18:2n6); DG(24:1n9/0:0/18:3n6); DG(24:1n9/0:0/20:2n6); DG(24:1n9/0:0/20:3n6); DG(24:1n9/0:0/20:4n6); DG(24:1n9/0:0/22:2n6); DG(24:1n9/0:0/22:4n6); DG(24:1n9/0:0/22:5n6); DG(24:1n9/0:0/18:3n3); DG(24:1n9/0:0/18:4n3); DG(24:1n9/0:0/20:4n3); DG(24:1n9/0:0/20:5n3); DG(24:1n9/0:0/22:5n3); DG(24:1n9/0:0/22:6n3); DG(18:2n6/0:0/18:2n6); DG(18:2n6/0:0/18:3n6); DG(18:2n6/0:0/20:2n6); DG(18:2n6/0:0/20:3n6); DG(18:2n6/0:0/20:4n6); DG(18:2n6/0:0/22:2n6); DG(18:2n6/0:0/22:4n6); DG(18:2n6/0:0/22:5n6); DG(18:2n6/0:0/18:3n3); DG(18:2n6/0:0/18:4n3); DG(18:2n6/0:0/20:4n3); DG(18:2n6/0:0/20:5n3); DG(18:2n6/0:0/22:5n3); DG(18:2n6/0:0/22:6n3); DG(18:3n6/0:0/18:3n6); DG(18:3n6/0:0/20:2n6); DG(18:3n6/0:0/20:3n6); DG(18:3n6/0:0/20:4n6); DG(18:3n6/0:0/22:2n6); DG(18:3n6/0:0/22:4n6); DG(18:3n6/0:0/22:5n6); DG(18:3n6/0:0/18:3n3); DG(18:3n6/0:0/18:4n3); DG(18:3n6/0:0/20:4n3); DG(18:3n6/0:0/20:5n3); DG(18:3n6/0:0/22:5n3); DG(18:3n6/0:0/22:6n3); DG(20:2n6/0:0/20:2n6); DG(20:2n6/0:0/20:3n6); DG(20:2n6/0:0/20:4n6); DG(20:2n6/0:0/22:2n6); DG(20:2n6/0:0/22:4n6); DG(20:2n6/0:0/22:5n6); DG(20:2n6/0:0/18:3n3); DG(20:2n6/0:0/18:4n3); DG(20:2n6/0:0/20:4n3); DG(20:2n6/0:0/20:5n3); DG(20:2n6/0:0/22:5n3); DG(20:2n6/0:0/22:6n3); DG(20:3n6/0:0/20:3n6); DG(20:3n6/0:0/20:4n6); DG(20:3n6/0:0/22:2n6); DG(20:3n6/0:0/22:4n6); DG(20:3n6/0:0/22:5n6); DG(20:3n6/0:0/18:3n3); DG(20:3n6/0:0/18:4n3); DG(20:3n6/0:0/20:4n3); DG(20:3n6/0:0/20:5n3); DG(20:3n6/0:0/22:5n3); DG(20:3n6/0:0/22:6n3); DG(20:4n6/0:0/20:4n6); DG(20:4n6/0:0/22:2n6); DG(20:4n6/0:0/22:4n6); DG(20:4n6/0:0/22:5n6); DG(20:4n6/0:0/18:3n3); DG(20:4n6/0:0/18:4n3); DG(20:4n6/0:0/20:4n3); DG(20:4n6/0:0/20:5n3); DG(20:4n6/0:0/22:5n3); DG(20:4n6/0:0/22:6n3); DG(22:2n6/0:0/22:2n6); DG(22:2n6/0:0/22:4n6); DG(22:2n6/0:0/22:5n6); DG(22:2n6/0:0/18:3n3); DG(22:2n6/0:0/18:4n3); DG(22:2n6/0:0/20:4n3); DG(22:2n6/0:0/20:5n3); DG(22:2n6/0:0/22:5n3); DG(22:2n6/0:0/22:6n3); DG(22:4n6/0:0/22:4n6); DG(22:4n6/0:0/22:5n6); DG(22:4n6/0:0/18:3n3); DG(22:4n6/0:0/18:4n3); DG(22:4n6/0:0/20:4n3); DG(22:4n6/0:0/20:5n3); DG(22:4n6/0:0/22:5n3); DG(22:4n6/0:0/22:6n3); DG(22:5n6/0:0/22:5n6); DG(22:5n6/0:0/18:3n3); DG(22:5n6/0:0/18:4n3); DG(22:5n6/0:0/20:4n3); DG(22:5n6/0:0/20:5n3); DG(22:5n6/0:0/22:5n3); DG(22:5n6/0:0/22:6n3); DG(18:3n3/0:0/18:3n3); DG(18:3n3/0:0/18:4n3); DG(18:3n3/0:0/20:4n3); DG(18:3n3/0:0/20:5n3); DG(18:3n3/0:0/22:5n3); DG(18:3n3/0:0/22:6n3); DG(18:4n3/0:0/18:4n3); DG(18:4n3/0:0/20:4n3); DG(18:4n3/0:0/20:5n3); DG(18:4n3/0:0/22:5n3); DG(18:4n3/0:0/22:6n3); DG(20:4n3/0:0/20:4n3); DG(20:4n3/0:0/20:5n3); DG(20:4n3/0:0/22:5n3); DG(20:4n3/0:0/22:6n3); DG(20:5n3/0:0/20:5n3); DG(20:5n3/0:0/22:5n3); DG(20:5n3/0:0/22:6n3); DG(22:5n3/0:0/22:5n3); DG(22:5n3/0:0/22:6n3); DG(22:6n3/0:0/22:6n3); Diacylglycerol

Pathways
Alzheimer disease (map05010); D-glyceric acidura (SMP00529); Familial lipoprotein lipase deficiency (SMP00530); Glycerol Kinase Deficiency (SMP00187); Glycerolipid metabolism (map00561); Glycerolipid Metabolism (SMP00039); PPAR signaling pathway (map03320)

Gene Ontology
Biological process: response to drug; triglyceride homeostasis; phospholipid metabolic process; triglyceride biosynthetic process; fatty acid biosynthetic process; triglyceride catabolic process; very-low-density lipoprotein particle remodeling; positive regulation of sequestering of triglyceride; positive regulation of macrophage derived foam cell differentiation; positive regulation of cholesterol storage; chylomicron remodeling; lipoprotein metabolic process
Cellular component: extracellular matrix; chylomicron; very-low-density lipoprotein particle; cell surface; extracellular space; plasma membrane; anchored to membrane
Function: hydrolase activity, acting on ester bonds; catalytic activity; hydrolase activity; carboxylesterase activity; lipoprotein lipase activity
Molecular function: phospholipase activity; lipoprotein lipase activity; triglyceride binding; triglyceride lipase activity; heparin binding
Process: lipid metabolic process; primary metabolic process; metabolic process

References
PMID 14702039, PMID 15489334, PMID 12966036, PMID 18780401, PMID 10391209, PMID 3823907, PMID 2701938, PMID 2243796, PMID 1537564, PMID 1406652, PMID 2340307, PMID 11342582, PMID 17997385, PMID 8308035, PMID 2121025, PMID 1969408, PMID 1975597, PMID 2110364, PMID 1702428, PMID 1907278, PMID 2010533, PMID 1674945, PMID 1752947, PMID 2038366, PMID 1598907, PMID 1521525, PMID 1639392, PMID 1730727, PMID 1371284, PMID 1400331, PMID 1619366, PMID 1479292, PMID 8096693, PMID 8288243, PMID 8486765, PMID 8325986, PMID 8301230, PMID 8135797, PMID 7999071, PMID 7906986, PMID 7912254, PMID 8077845, PMID 7806969, PMID 7647785, PMID 8858123, PMID 8872057, PMID 8956048, PMID 8956052, PMID 8728326, PMID 8778602, PMID 9298816, PMID 9401010, PMID 9279761, PMID 9714430, PMID 9498099, PMID 10660334, PMID 9719626, PMID 9662394, PMID 11068186, PMID 11099402, PMID 11134145, PMID 10787434, PMID 11441134, PMID 12204001, PMID 12641539, PMID 14984478, PMID 15185149, PMID 15256764, PMID 15877202